Vitamin B2 metabolism in Lactobacillus iners UPII 143 D
Subsystem of AGORA2 Lactobacillus iners UPII 143 D, a genome-scale metabolic model of Lactobacillus iners UPII 143 D, version 2.01. It holds 6 reactions and 9 genes.
Reactions are grouped by the subsystem they have in other AGORA2 strains.

- 2,5-Diamino-6-hydroxy-4-(5-phosphoribosylamino)-pyrimidine + H2O + H+ -> 5-Amino-6-(5-phosphoribosylamino)uracil + Ammonium in the cytoplasm. diaminohydroxyphosphoribosylaminopyrimidine deaminase (EC 3.5.4.26), encoded by HMPREF0522_RS05100. MetaNetX MNXR82287.
- 4 Fe2+ + 4 H+ + O2 -> 4 Fe3+ + 2 H2O in the cytoplasm. Ferroxidase (EC 1.16.3.1), encoded by HMPREF0522_RS01995. MetaNetX MNXR2250.
- ATP + GTP -> AMP + Guanosine 3-diphosphate 5-triphosphate + H+ in the cytoplasm. GTP diphosphokinase (EC 2.7.6.5), encoded by HMPREF0522_RS04290 or WP_006729548.1 or WP_006737430.1 or HMPREF0522_RS01020. MetaNetX MNXR69192.
- ATP + Riboflavin -> ADP + FMN + H+ in the cytoplasm. Riboflavin Kinase (EC 2.7.1.26), encoded by 928327.3.1184_17_19.peg. KEGG R00549; MetaNetX MNXR103429.
- ATP + FMN + H+ -> FAD + Diphosphate in the cytoplasm. FMN Adenylyltransferase (EC 2.7.7.2), encoded by 928327.3.1184_17_19.peg. Rhea 17240; KEGG R00161; MetaNetX MNXR95501.
- FMN + H+ + NADH -> Reduced FMN + NAD+ in the cytoplasm. FMN reductase (EC 1.5.1.29), encoded by WP_006729735.1 or G6Z82_RS00460 [WP_006729736.1]. MetaNetX MNXR69003.